Riboflavin metabolism in Streptococcus mitis
Subsystem of 28037.212 (emmamglass/ProbioticsAndWomensHealth), a genome-scale metabolic model of Streptococcus mitis. It holds 4 reactions and 12 genes.
The model file names no subsystems; reactions are grouped by the subsystem or pathway that their identifiers have in BiGG, VMH, KEGG or MetaCyc, so a group may be only a fragment of its pathway.
The model names genes by KEGG entries, such as erm:EYR00_04730. These are probably homologs, not this organism's own genes.

1. 5-amino-6-(5-phosphoribitylamino)uracil phosphatase, EC 3.1.3.-, 3.1.3.104
   5-Amino-6--5-phosphoribitylaminouracil + H2O => 4--1-D-Ribitylamino-5-aminouracil + Phosphate  (cytosol)
   Genes: erm:EYR00_04730 or bsn:BSn5_13635 or ege:EM595_1046 or vhl:BME96_13595 or pnp:IJ22_02920 or bay:RBAM_004270 or sjj:SPJ_0295 or pdh:B9T62_26305 or spat:A0O21_04235

2. Fmn Hydrolase, EC 3.1.3.-, 3.1.3.102, 3.1.3.2
   FMN + H2O => Riboflavin + Phosphate + H+  (cytosol)
   Genes: erm:EYR00_04730 or ege:EM595_1046 or spat:A0O21_04235

3. ATP:riboflavin 5'-phosphotransferase, EC 2.7.1.26
   ATP + Riboflavin <=> ADP + FMN  (cytosol)
   Genes: smb:smi_1153 or sgw:D7D53_03670 or sbr:SY1_23010

4. ATP:FMN adenylyltransferase, EC 2.7.7.2
   ATP + FMN => PPi + FAD  (cytosol)
   Genes: smb:smi_1153 or sgw:D7D53_03670 or sbr:SY1_23010